# Valine, leucine and isoleucine degradation - Bacillus subtilis subsp. subtilis 6051-HGW
KEGG pathway bsh00280
Organism: Bacillus subtilis subsp. subtilis 6051-HGW (Prokaryotes > Bacteria > Bacilli > Bacillus)
The steps and any description are KEGG's general ones. This genome's genes are matched to them by orthology.
Class: Metabolism > Amino acid metabolism

[Leucine degradation, leucine => acetoacetate + acetyl-CoA (module M00036, partly present)]
1) L-Leucine <=> 4-Methyl-2-oxopentanoate. L-Leucine + 2-Oxoglutarate <=> 4-Methyl-2-oxopentanoate + L-Glutamate (R01090, EC 2.6.1.42). Catalysed by branched-chain amino acid aminotransferase: ilvE (BSU6051_02390), ilvK (BSU6051_38550).
2) 4-Methyl-2-oxopentanoate + Enzyme N6-(lipoyl)lysine => [Dihydrolipoyllysine-residue (2-methylpropanoyl)transferase] S-(3-methylbutanoyl)dihydrolipoyllysine. 4-Methyl-2-oxopentanoate + Thiamin diphosphate <=> 3-Methyl-1-hydroxybutyl-ThPP + CO2 (R07601, EC 1.2.4.4). Catalysed by 2-oxoisovalerate dehydrogenase E1 component subunit alpha: bkdAA (BSU6051_24050); 2-oxoisovalerate dehydrogenase E1 component subunit beta: bkdAB (BSU6051_24040). Then: 3-Methyl-1-hydroxybutyl-ThPP + Enzyme N6-(lipoyl)lysine <=> [Dihydrolipoyllysine-residue (2-methylpropanoyl)transferase] S-(3-methylbutanoyl)dihydrolipoyllysine + Thiamin diphosphate (R07602, EC 1.2.4.4). Catalysed by 2-oxoisovalerate dehydrogenase E1 component subunit alpha: bkdAA; 2-oxoisovalerate dehydrogenase E1 component subunit beta: bkdAB.
3) [Dihydrolipoyllysine-residue (2-methylpropanoyl)transferase] S-(3-methylbutanoyl)dihydrolipoyllysine => 3-Methylbutanoyl-CoA + Enzyme N6-(dihydrolipoyl)lysine. 3-Methylbutanoyl-CoA + Enzyme N6-(dihydrolipoyl)lysine <=> CoA + [Dihydrolipoyllysine-residue (2-methylpropanoyl)transferase] S-(3-methylbutanoyl)dihydrolipoyllysine (R04097, EC 2.3.1.168). Catalysed by 2-oxoisovalerate dehydrogenase E2 component (dihydrolipoyl transacylase): bkdB (BSU6051_24030).
4) Enzyme N6-(dihydrolipoyl)lysine => Enzyme N6-(lipoyl)lysine. Enzyme N6-(dihydrolipoyl)lysine + NAD+ <=> Enzyme N6-(lipoyl)lysine + NADH + H+ (R07618, EC 1.8.1.4). Catalysed by dihydrolipoyl dehydrogenase: acoL (BSU6051_08090), pdhD (BSU6051_14610), lpdV (BSU6051_24060).
5) From the product of step 3: 3-Methylbutanoyl-CoA => 3-Methylcrotonyl-CoA. Reaction R04095. No gene is listed for this step.
6) 3-Methylcrotonyl-CoA => 3-Methylglutaconyl-CoA. Reaction R04138. No gene is listed for this step.
7) 3-Methylglutaconyl-CoA <=> (S)-3-Hydroxy-3-methylglutaryl-CoA. Reaction R02085. No gene is listed for this step.
8) (S)-3-Hydroxy-3-methylglutaryl-CoA => Acetoacetate. (S)-3-Hydroxy-3-methylglutaryl-CoA <=> Acetyl-CoA + Acetoacetate (R01360, EC 4.1.3.4). Catalysed by hydroxymethylglutaryl-CoA lyase: yngG (BSU6051_18230).

[Further reactions]
- Propanoyl-CoA => (S)-Methylmalonyl-CoA. ATP + Propanoyl-CoA + HCO3- <=> ADP + Orthophosphate + (S)-Methylmalonyl-CoA (R01859, EC 6.4.1.3). Catalysed by propionyl-CoA carboxylase beta subunit: yqjD (BSU6051_23920).
- (S)-Methylmalonyl-CoA <=> (R)-Methylmalonyl-CoA. (R)-Methylmalonyl-CoA <=> (S)-Methylmalonyl-CoA (R02765, EC 5.1.99.1). Catalysed by methylmalonyl-CoA/ethylmalonyl-CoA epimerase: yqjC (BSU6051_23930).
- L-Leucine <=> 4-Methyl-2-oxopentanoate. L-Leucine + H2O + NAD+ <=> 4-Methyl-2-oxopentanoate + Ammonia + NADH + H+ (R01088, EC 1.4.1.9). Catalysed by leucine dehydrogenase: bcd (BSU6051_24080).
- 3-Methyl-2-oxobutanoic acid + Thiamin diphosphate => 2-Methyl-1-hydroxypropyl-ThPP. 3-Methyl-2-oxobutanoic acid + Thiamin diphosphate <=> 2-Methyl-1-hydroxypropyl-ThPP + CO2 (R07599, EC 1.2.4.4). Catalysed by 2-oxoisovalerate dehydrogenase E1 component subunit alpha: bkdAA; 2-oxoisovalerate dehydrogenase E1 component subunit beta: bkdAB.
- 2-Methyl-1-hydroxypropyl-ThPP + Enzyme N6-(lipoyl)lysine <=> [Dihydrolipoyllysine-residue (2-methylpropanoyl)transferase] S-(2-methylpropanoyl)dihydrolipoyllysine + Thiamin diphosphate (R07600, EC 1.2.4.4). Catalysed by 2-oxoisovalerate dehydrogenase E1 component subunit alpha: bkdAA; 2-oxoisovalerate dehydrogenase E1 component subunit beta: bkdAB.
- (S)-3-Methyl-2-oxopentanoic acid + Thiamin diphosphate => 2-Methyl-1-hydroxybutyl-ThPP. (S)-3-Methyl-2-oxopentanoic acid + Thiamin diphosphate <=> 2-Methyl-1-hydroxybutyl-ThPP + CO2 (R07603, EC 1.2.4.4). Catalysed by 2-oxoisovalerate dehydrogenase E1 component subunit alpha: bkdAA; 2-oxoisovalerate dehydrogenase E1 component subunit beta: bkdAB.
- Enzyme N6-(lipoyl)lysine + 2-Methyl-1-hydroxybutyl-ThPP => [Dihydrolipoyllysine-residue (2-methylpropanoyl)transferase] S-(2-methylbutanoyl)dihydrolipoyllysine + Thiamin diphosphate. 2-Methyl-1-hydroxybutyl-ThPP + Enzyme N6-(lipoyl)lysine <=> [Dihydrolipoyllysine-residue (2-methylpropanoyl)transferase] S-(2-methylbutanoyl)dihydrolipoyllysine + Thiamin diphosphate (R07604, EC 1.2.4.4). Catalysed by 2-oxoisovalerate dehydrogenase E1 component subunit alpha: bkdAA; 2-oxoisovalerate dehydrogenase E1 component subunit beta: bkdAB.
- [Dihydrolipoyllysine-residue (2-methylpropanoyl)transferase] S-(2-methylbutanoyl)dihydrolipoyllysine => (S)-2-Methylbutanoyl-CoA + Enzyme N6-(dihydrolipoyl)lysine. (S)-2-Methylbutanoyl-CoA + Enzyme N6-(dihydrolipoyl)lysine <=> CoA + [Dihydrolipoyllysine-residue (2-methylpropanoyl)transferase] S-(2-methylbutanoyl)dihydrolipoyllysine (R03174, EC 2.3.1.168). Catalysed by 2-oxoisovalerate dehydrogenase E2 component (dihydrolipoyl transacylase): bkdB.
- (S)-2-Methylbutanoyl-CoA => 2-Methylbut-2-enoyl-CoA. (S)-2-Methylbutanoyl-CoA + Acceptor <=> 2-Methylbut-2-enoyl-CoA + Reduced acceptor (R03172, EC 1.3.8.1). Catalysed by butyryl-CoA dehydrogenase: acdA (BSU6051_37170).
- 2-Methylacetoacetyl-CoA => Propanoyl-CoA + Acetyl-CoA. Propanoyl-CoA + Acetyl-CoA <=> CoA + 2-Methylacetoacetyl-CoA (R00927, EC 2.3.1.16). Catalysed by acetyl-CoA acyltransferase: fadA (BSU6051_32830).
- Acetyl-CoA <=> Acetoacetyl-CoA. 2 Acetyl-CoA <=> CoA + Acetoacetyl-CoA (R00238, EC 2.3.1.16, 2.3.1.9). Catalysed by acetyl-CoA C-acetyltransferase: yhfS (BSU6051_10350), mmgA (BSU6051_24170); acetyl-CoA acyltransferase: fadA.
- [Dihydrolipoyllysine-residue (2-methylpropanoyl)transferase] S-(2-methylpropanoyl)dihydrolipoyllysine => 2-Methylpropanoyl-CoA + Enzyme N6-(dihydrolipoyl)lysine. 2-Methylpropanoyl-CoA + Enzyme N6-(dihydrolipoyl)lysine <=> CoA + [Dihydrolipoyllysine-residue (2-methylpropanoyl)transferase] S-(2-methylpropanoyl)dihydrolipoyllysine (R02662, EC 2.3.1.168). Catalysed by 2-oxoisovalerate dehydrogenase E2 component (dihydrolipoyl transacylase): bkdB.
- 2-Methylpropanoyl-CoA => 2-Methylprop-2-enoyl-CoA. 2-Methylpropanoyl-CoA + Acceptor <=> 2-Methylprop-2-enoyl-CoA + Reduced acceptor (R02661, EC 1.3.8.1). Catalysed by butyryl-CoA dehydrogenase: acdA.
- (S)-Methylmalonate semialdehyde => Methylmalonate. (S)-Methylmalonate semialdehyde + NAD+ + H2O <=> Methylmalonate + NADH + H+ (R03869, EC 1.2.1.3). Catalysed by aldehyde dehydrogenase (NAD+): dhaS (BSU6051_19310), ywdH (BSU6051_37960), aldY (BSU6051_38830), aldX (BSU6051_39860).
- Acetoacetate <=> Acetoacetyl-CoA. Succinyl-CoA + Acetoacetate <=> Succinate + Acetoacetyl-CoA (R00410, EC 2.8.3.5). Catalysed by 3-oxoacid CoA-transferase subunit A: scoA (BSU6051_38990); 3-oxoacid CoA-transferase subunit B: scoB (BSU6051_38980).
- L-Valine <=> 3-Methyl-2-oxobutanoic acid. L-Valine + 2-Oxoglutarate <=> 3-Methyl-2-oxobutanoic acid + L-Glutamate (R01214, EC 2.6.1.42). Catalysed by branched-chain amino acid aminotransferase: ilvE, ilvK.
- L-Valine <=> 3-Methyl-2-oxobutanoic acid. L-Valine + H2O + NAD+ <=> 3-Methyl-2-oxobutanoic acid + Ammonia + NADH + H+ (R01434, EC 1.4.1.9). Catalysed by leucine dehydrogenase: bcd.
- 2-Methyl-3-oxopropanoate => Propanoyl-CoA. 2-Methyl-3-oxopropanoate + CoA + NAD+ <=> Propanoyl-CoA + CO2 + NADH + H+ (R00922, EC 1.2.1.27). Catalysed by malonate-semialdehyde dehydrogenase (acetylating) / methylmalonate-semialdehyde dehydrogenase: mmsA (BSU6051_39760).
- L-Isoleucine => (S)-3-Methyl-2-oxopentanoic acid. L-Isoleucine + H2O + Oxygen <=> (S)-3-Methyl-2-oxopentanoic acid + Ammonia + Hydrogen peroxide (R02197, EC 1.4.3.2). Catalysed by L-amino-acid oxidase: yobN (BSU6051_19020).
- L-Isoleucine <=> (S)-3-Methyl-2-oxopentanoic acid. L-Isoleucine + 2-Oxoglutarate <=> (S)-3-Methyl-2-oxopentanoic acid + L-Glutamate (R02199, EC 2.6.1.42). Catalysed by branched-chain amino acid aminotransferase: ilvE, ilvK.
- L-3-Aminoisobutanoate <=> (S)-Methylmalonate semialdehyde. L-3-Aminoisobutanoate + 2-Oxoglutarate <=> (S)-Methylmalonate semialdehyde + L-Glutamate (R04188, EC 2.6.1.22). Catalysed by 4-aminobutyrate aminotransferase / (S)-3-amino-2-methylpropionate transaminase / 5-aminovalerate transaminase: gabT (BSU6051_03900).
